AGORA2 Bacillus atrophaeus BACI051 N: Methane metabolism
Organism: Bacillus atrophaeus BACI051 N
6 reactions and 9 genes.

- formaldehyde + D-ribulose 5-phosphate(2-) ⇌ D-arabino-6-Phospho-hex-3-ulose in the cytosol. D-arabino-3-Hexulose 6-phosphate formaldehyde-lyase (EC 4.1.2.43), encoded by BAC51N_RS08820. MetaNetX MNXR5933.
- D-arabino-6-Phospho-hex-3-ulose ⇌ D-Fructose 6-phosphate in the cytosol. 6-phospho-3-hexuloisomerase (EC 5.3.1.27), encoded by BAC51N_RS08825 or WP_003328038.1. MetaNetX MNXR85335.
- alpha,beta-Dihydroxyethyl-ThDP + formaldehyde ⇌ glycerone + H+ + Thiamine diphosphate in the cytosol. alpha,beta-Dihydroxyethyl-TPP:formaldehyde glycolaldehydetransferase, encoded by WP_035174316.1.
- formaldehyde + D-xylulose 5-phosphate(2-) ⇌ glycerone + Glyceraldehyde 3-phosphate in the cytosol. D-Xylulose-5-phosphate:formaldehyde glycolaldehydetransferase, encoded by WP_035174316.1.
- (2R)-O-phospho-3-sulfolactic acid ⇌ H+ + Phosphoenolpyruvate + Sulfite in the cytosol. (2R)-O-phospho-3-sulfolactate sulfo-lyase (EC 4.4.1.19), encoded by WP_003327639.1 or BAC51N_RS02800. MetaNetX MNXR71232.
- S-(hydroxymethyl)glutathione(1-) + NADP+ ⇌ S-formylglutathionate(1-) + H+ + NADPH in the cytosol. S-(hydroxymethyl)glutathione:NADP+ oxidoreductase (EC 1.1.1.284), encoded by WP_013390446.1 or WP_003328067.1 or BAC51N_RS02220. MetaNetX MNXR8605.

Genes: BAC51N_RS08825, WP_003328038.1, BAC51N_RS08820, WP_035174316.1, WP_003327639.1, BAC51N_RS02800, WP_013390446.1, WP_003328067.1, BAC51N_RS02220